A KEGG organism pathway
Organism: Arthrobacter sp. 24S4-2 (Prokaryotes > Bacteria > Actinomycetota > Arthrobacter)
Genes are placed on KEGG's reference pathway by orthology. The organism may not use every step.
Only part of this genome's gene assignments is listed here.

Reactions:
* Acetyl-CoA => Malonyl-CoA. ATP + Acetyl-CoA + HCO3- <=> ADP + Orthophosphate + Malonyl-CoA (R00742, EC 6.4.1.2). Catalysed by acetyl-CoA/propionyl-CoA/long-chain acyl-CoA carboxylase, biotin carboxylase, biotin carboxyl carrier protein: FCN77_00510.
* Very-long-chain acyl-CoA => Very-long-chain alpha-carboxyacyl-CoA. ATP + Very-long-chain acyl-CoA + HCO3- <=> ADP + Orthophosphate + Very-long-chain alpha-carboxyacyl-CoA (R13256, EC 6.4.1.-). Catalysed by acetyl-CoA/propionyl-CoA/long-chain acyl-CoA carboxylase, biotin carboxylase, biotin carboxyl carrier protein: FCN77_00510.

This pathway is Mycolic acid biosynthesis - Arthrobacter sp. 24S4-2.
KEGG pathway artz00074
Class: Metabolism > Lipid metabolism

Mycolic acids are alpha-alkyl, beta-hydroxy long-chain fatty acids, which are essential components of the cell walls of mycobacteria and related bacteria such as Nocardia and Rhodococcus. The structures of mycolic acids are composed of a meromycolic chain and an alpha-branch. Functional groups and carbon chain lengths vary depending on the genus, species and strain levels of bacteria. Corynebacteria also synthesize mycolic acids, called corynomycolic acids, which are shorter and less modified than mycobacterial mycolic acids. In mycobacteria, the biosynthetic pathway starts with de novo synthesis and elongation of fatty acids by FAS I and FAS II, respectively. FAS II products undergo further elongation, desaturation and modification to produce meromycolic acids, while carboxylation of very-long-chain acyl-CoA further elongated by FAS I yields carboxyacyl-CoA (alpha-branch). Mycolic beta-ketoester formed by condensation of the activated meromycolic chain and the carboxylated acyl chain, upon reduction, leads to the mature mycolate, TMM (trehalose monomycolate). Mycolyltransferase (Ag85) then catalyzes the transfer of a mycolate from TMM to the cell wall arabinogalactan and to other TMMs to form mAGP and TDM (trehalose dimycolate), respectively.
